Cardiolipin Biosynthesis CL(22:5(7Z,10Z,13Z,16Z,19Z)/18:0/18:2(9Z,12Z)/20:3(11Z,14Z,17Z)) (SMP0239124)

Organism: Homo sapiens
Category: Metabolite Pathway / Metabolic

Description
Cardiolipin (CL) is an important component of the inner mitochondrial membrane where it constitutes about 20% of the total lipid composition. It is essential for the optimal function of numerous enzymes that are involved in mitochondrial energy metabolism (Wikipedia). Cardiolipin biosynthesis occurs mainly in the mitochondria, but there also exists an alternative synthesis route for CDP-diacylglycerol that takes place in the endoplasmic reticulum. This second route may supplement this pathway. All membrane-localized enzymes are coloured dark green in the image. First, dihydroxyacetone phosphate (or glycerone phosphate) from glycolysis is used by the cytosolic enzyme glycerol-3-phosphate dehydrogenase [NAD(+)] to synthesize sn-glycerol 3-phosphate. Second, the mitochondrial outer membrane enzyme glycerol-3-phosphate acyltransferase esterifies an acyl-group to the sn-1 position of sn-glycerol 3-phosphate to form 1-acyl-sn-glycerol 3-phosphate (lysophosphatidic acid or LPA). Third, the enzyme 1-acyl-sn-glycerol-3-phosphate acyltransferase converts LPA into phosphatidic acid (PA or 1,2-diacyl-sn-glycerol 3-phosphate) by esterifying an acyl-group to the sn-2 position of the glycerol backbone. PA is then transferred to the inner mitochondrial membrane to continue cardiolipin synthesis. Fourth, magnesium-dependent phosphatidate cytidylyltransferase catalyzes the conversion of PA into CDP-diacylglycerol. Fifth, CDP-diacylglycerol--glycerol-3-phosphate 3-phosphatidyltransferase synthesizes phosphatidylglycerophosphate (PGP). Sixth, phosphatidylglycerophosphatase and protein-tyrosine phosphatase dephosphorylates PGP to form phosphatidylglycerol (PG). Last, cardiolipin synthase catalyzes the synthesis of cardiolipin by transferring a phosphatidyl group from a second CDP-diacylglycerol to PG. It requires a divalent metal cation cofactor.

Reactions among these elements
1. Dihydroxyacetone phosphate + NADH => Glycerol 3-phosphate + NAD; catalyst: Glycerol-3-phosphate dehydrogenase [NAD(+)], cytoplasmic (GPD1)
2. Clupanodonoyl-CoA + Glycerol 3-phosphate => Coenzyme A + LysoPA(22:5(7Z,10Z,13Z,16Z,19Z)/0:0); catalyst: Glycerol-3-phosphate acyltransferase (GPAM)
3. LysoPA(22:5(7Z,10Z,13Z,16Z,19Z)/0:0) + Stearoyl-CoA => PA(22:5(7Z,10Z,13Z,16Z,19Z)/18:0) + Coenzyme A; catalyst: 1-Acyl-sn-glycerol-3-phosphate acyltransferase epsilon (AGPAT5)
4. Cytidine triphosphate + PA(22:5(7Z,10Z,13Z,16Z,19Z)/18:0) => Pyrophosphate + CDP-DG(22:5(7Z,10Z,13Z,16Z,19Z)/18:0); catalyst: Phosphatidate cytidylyltransferase 2 (CDS2)
5. CDP-DG(22:5(7Z,10Z,13Z,16Z,19Z)/18:0) + Glycerol 3-phosphate => PGP(22:5(7Z,10Z,13Z,16Z,19Z)/18:0) + Cytidine monophosphate; catalyst: CDP-diacylglycerol--glycerol-3-phosphate 3-phosphatidyltransferase, mitochondrial (PGS1)

Proteins
Glycerol-3-phosphate dehydrogenase [NAD(+)], cytoplasmic (GPD1, P21695); 1-Acyl-sn-glycerol-3-phosphate acyltransferase epsilon (AGPAT5, Q9NUQ2); Phosphatidate cytidylyltransferase 2 (CDS2, O95674); CDP-diacylglycerol--glycerol-3-phosphate 3-phosphatidyltransferase, mitochondrial (PGS1, Q32NB8); Phosphatidylglycerophosphatase and protein-tyrosine phosphatase 1 (PTPMT1, Q8WUK0); Cardiolipin synthase (CRLS1, Q9UJA2); Glycerol-3-phosphate acyltransferase

Genes in the diagram
GPAM

Metabolites
CDP-DG(22:5(7Z,10Z,13Z,16Z,19Z)/18:0); Clupanodonoyl-CoA; Coenzyme A; Cytidine monophosphate; Cytidine triphosphate; Dihydroxyacetone phosphate; Glycerol 3-phosphate; Hydrogen Ion; LysoPA(22:5(7Z,10Z,13Z,16Z,19Z)/0:0); NAD; NADH; PA(22:5(7Z,10Z,13Z,16Z,19Z)/18:0); PG(16:0/16:0); PGP(22:5(7Z,10Z,13Z,16Z,19Z)/18:0); Phosphate; Pyrophosphate; Stearoyl-CoA; Water

References
PMID 16678169, PMID 21173190, PMID 22409430, PMID 18238778, PMID 16460752, PMID 24549054, PMID 7772607, PMID 14702039, PMID 17974005